One subsystem of 470565.129 (emmamglass/ProbioticsAndWomensHealth), a genome-scale metabolic model of Prevotella histicola: 17 reactions and 11 genes.
The model file names no subsystems; reactions are grouped by the subsystem or pathway that their identifiers have in BiGG, VMH, KEGG or MetaCyc, so a group may be only a fragment of its pathway.
The model names genes by KEGG entries, such as pje:CRM71_03460. These are probably homologs, not this organism's own genes.

- 5-Formyltetrahydrofolate + ATP => 5-10-Methenyltetrahydrofolate + ADP + Phosphate in the cytosol. 5-Formyltetrahydrofolate Cyclo-Ligase (EC 6.3.3.2), encoded by pje:CRM71_03460 or lpil:LIP_0154.
- 2 H+ + Tetrahydrofolate + N-Formyl-GAR <=> GAR + H2O + 5-10-Methenyltetrahydrofolate in the cytosol. N2-Formyl-N1-(5-phospho-D-ribosyl)glycinamide formyltransferase (EC 2.1.2.2), encoded by pje:CRM71_10280.
- 5-Formiminotetrahydrofolate + 2 H+ <=> NH3 + 5-10-Methenyltetrahydrofolate in the cytosol. 5-Formiminotetrahydrofolate ammonia-lyase (cyclizing) (EC 4.3.1.4), encoded by pmz:HMPREF0659_A6723.
- H+ + 10-Formyltetrahydrofolate <=> H2O + 5-10-Methenyltetrahydrofolate in the cytosol. Methenyltetrahydrofolate Cyclohydrolase (EC 3.5.4.9), encoded by pfus:ADJ77_03680.
- NADPH + 5-10-Methenyltetrahydrofolate <=> NADP + 5-10-Methylenetetrahydrofolate in the cytosol. Methylenetetrahydrofolate Dehydrogenase (Nadp+) (EC 1.5.1.5), encoded by pfus:ADJ77_03680.
- NADH + H+ + 5-10-Methylenetetrahydrofolate <=> NAD + 5-Methyltetrahydrofolate in the cytosol. 5-Methyltetrahydrofolate:Nad+ Oxidoreductase (EC 1.5.1.20), encoded by pmz:HMPREF0659_A5423.
- NADPH + H+ + 5-10-Methylenetetrahydrofolate <=> NADP + 5-Methyltetrahydrofolate in the cytosol. 5,10-methylenetetrahydrofolate reductase (FADH)-(NADP) (EC 1.5.1.20), encoded by pmz:HMPREF0659_A5423.
- H+ + 5-Formyltetrahydrofolate => H2O + 5-10-Methenyltetrahydrofolate in the cytosol. RXN-6321 (EC 2.1.2.10), encoded by pmz:HMPREF0659_A6712.
- L-Glutamate + 5-Formyltetrahydrofolate => N-Formyl-L-glutamate + H+ + Tetrahydrofolate in the cytosol. 5-Formyltetrahydrofolate:L-glutamate N-formiminotransferase (EC 2.1.2.5), encoded by pmz:HMPREF0659_A6723.
- Folate + 2 NADPH + 2 H+ <=> Tetrahydrofolate + 2 NADP in the cytosol. 5,6,7,8-Tetrahydrofolate:Nadp+ Oxidoreductase (EC 1.5.1.3), encoded by pfus:ADJ77_09560.
- NADP + Tetrahydrofolate <=> NADPH + H+ + Dihydrofolate in the cytosol. 5,6,7,8-tetrahydrofolate:NADP+ oxidoreductase (EC 1.5.1.3), encoded by pfus:ADJ77_09560.
- Dihydrofolate + NAD <=> NADH + H+ + Folate in the cytosol. Dihydrofolate:NAD+ oxidoreductase (EC 1.5.1.3), encoded by pfus:ADJ77_09560.
- 2 NAD + Tetrahydrofolate <=> 2 NADH + 2 H+ + Folate in the cytosol. 5,6,7,8-Tetrahydrofolate:NAD+ oxidoreductase (EC 1.5.1.3), encoded by pfus:ADJ77_09560.
- NADP + Dihydrofolate <=> NADPH + H+ + Folate in the cytosol. Dihydrofolate:NADP+ oxidoreductase (EC 1.5.1.3), encoded by pfus:ADJ77_09560.
- NADH + H+ + Dihydrofolate <=> NAD + Tetrahydrofolate in the cytosol. 5,6,7,8-Tetrahydrofolate:NAD+ oxidoreductase (EC 1.5.1.3), encoded by pfus:ADJ77_09560.
- L-Methionyl-tRNA + 10-Formyltetrahydrofolate <=> N-Formylmethionyl-tRNA + H+ + Tetrahydrofolate in the cytosol. 10-Formyltetrahydrofolate:L-methionyl-tRNA N-formyltransferase (EC 2.1.2.9), encoded by exm:U719_10860 or pfus:ADJ77_02735.
- ATP + Formate + Tetrahydrofolate <=> ADP + Phosphate + 10-Formyltetrahydrofolate in the cytosol. Formate--Tetrahydrofolate Ligase (EC 6.3.4.3), encoded by pdn:HMPREF9137_1279.

Genes: pfus:ADJ77_09560, exm:U719_10860, pfus:ADJ77_02735, pje:CRM71_03460, lpil:LIP_0154, pdn:HMPREF9137_1279, pje:CRM71_10280, pmz:HMPREF0659_A6712, pmz:HMPREF0659_A5423, pmz:HMPREF0659_A6723, pfus:ADJ77_03680

Subsystem: One carbon pool by folate